One subsystem of 2775506928_genes (wtscott31/megasphaera-mjr8396c-gem), a genome-scale metabolic model of Megasphaera sp. MJR8396C: 10 reactions and 4 genes.

- L-Malate + Succinyl-CoA ⇌ Succinate + Malyl-CoA in the cytosol. succinyl-CoA:malate CoA-transferase (EC 2.8.3.22, 2.8.3.20), encoded by 2776381232.
- H+ + Succinyl-CoA + Itaconate ⇌ Succinate + Itaconyl-CoA in the cytosol. Succinyl-CoA:citramalate CoA-transferase (EC 2.8.3.22, 2.8.3.20), encoded by 2776381232.
- H+ + Succinyl-CoA + Citramalate ⇌ Succinate + Citramalyl-CoA in the cytosol. Succinyl-CoA:citramalate CoA-transferase (EC 2.8.3.22, 2.8.3.20), encoded by 2776381232.
- H+ + Succinyl-CoA + S-Citramalate ⇌ Succinate + L-Citramalyl-CoA in the cytosol. Succinyl-CoA:citramalate CoA-transferase (EC 2.8.3.22, 2.8.3.20), encoded by 2776381232.
- ATP + H2CO3 + Propionyl-CoA → Phosphate + H+ + ADP + D-methylmalonyl-CoA in the cytosol. Propanoyl-CoA:carbon-dioxide ligase (ADP-forming) (EC 6.4.1.3), encoded by 2776383247.
- 3-Hydroxypropanoyl-CoA ⇌ H2O + Acrylyl-CoA in the cytosol. 3-Hydroxypropionyl-CoA hydro-lyase (EC 4.2.1.116), encoded by 2776381616.
- Acetyl-CoA + carboxybiotin → Malonyl-CoA + BIOT in the cytosol. Acetyl-CoA carbon-dioxide ligase (EC 2.1.3.15), no gene assigned.
- 4 H+ + ATP + H2CO3 + Butyryl-CoA → Phosphate + ADP + Ethylmalonyl-CoA in the cytosol. butanoyl-CoA:carbon-dioxide ligase (ADP-forming) (EC 6.4.1.3), encoded by 2776383247.
- ATP + H2CO3 + Holo-[carboxylase] → Phosphate + H+ + ADP + Carboxybiotin-carboxyl-carrier protein in the cytosol. biotin-carboxyl-carrier-protein:carbon-dioxide ligase (ADP-forming) (EC 6.3.4.14), encoded by 2776382307.
- Acetyl-CoA + Carboxybiotin-carboxyl-carrier protein → Malonyl-CoA + Holo-[carboxylase] in the cytosol. Acetyl-CoA:carbon-dioxide ligase (ADP-forming) (EC 2.1.3.15), no gene assigned.

Subsystem: 3-hydroxypropanoate cycle